334413.6 (emmamglass/PATHGENN): Chloroalkane and chloroalkene degradation
Organism: Finegoldia magna ATCC 29328
3 reactions and 2 genes.
The model file names no subsystems; reactions are grouped by the subsystem or pathway that their identifiers have in BiGG, VMH, KEGG or MetaCyc, so a group may be only a fragment of its pathway.
Identifiers like fma:FMG_1327 are KEGG genes, often of other species, which seem to stand in for this genome's matching genes.

1. Chloroacetaldehyde:NAD+ oxidoreductase (rxn03598_c), EC 1.2.1.-, 1.2.1.3
   2-Chloroethanal + H2O + NAD ⇌ Chloroacetic acid + NADH + 2 H+  (cytosol)
   Genes: fma:FMG_1327

2. cis-3-Chloro-2-propene-1-ol:NAD+ oxidoreductase (rxn14089_c), EC 1.1.1.1
   cis-3-Chloro-2-propene-1-ol + NAD ⇌ NADH + H+ + cis-3-Chloroallyl aldehyde  (cytosol)
   Genes: sbu:SpiBuddy_2716

3. rxn06890 (rxn06890_c), EC 1.2.1.3
   cis-3-Chloroallyl aldehyde + H2O → cis-3-Chloroacrylic acid + 3 H+  (cytosol)
   Genes: fma:FMG_1327

Genes: fma:FMG_1327, sbu:SpiBuddy_2716